De Novo Triacylglycerol Biosynthesis TG(a-25:0/a-15:0/12:0) (PW164943)

Organism: Bos taurus
Category: Metabolic
Propagated by homology from PW040046

Summary
A triglyceride (TG, triacylglycerol, TAG, or triacylglyceride) is an ester derived from glycerol and three fatty acids. Triglycerides are the main constituents of body fat in humans and other animals, as well as vegetable fat. They are also present in the blood to enable the bidirectional transference of adipose fat and blood glucose from the liver, and are a major component of human skin oils. (Wikipedia) De novo biosynthesis of triglycerides is also known as the phosphatidic acid pathway, and it is mainly associated with the liver and adipose tissue. All membrane-localized enzymes are coloured dark green in the image. First, dihydroxyacetone phosphate (or glycerone phosphate) from glycolysis is used by the cytosolic enzyme glycerol-3-phosphate dehydrogenase [NAD(+)] to synthesize sn-glycerol 3-phosphate. Second, the mitochondrial outer membrane enzyme glycerol-3-phosphate acyltransferase esterifies an acyl-group to the sn-1 position of sn-glycerol 3-phosphate to form 1-acyl-sn-glycerol 3-phosphate (lysophosphatidic acid or LPA). The next three steps are localized to the endoplasmic reticulum membrane. The enzyme 1-acyl-sn-glycerol-3-phosphate acyltransferase converts LPA into phosphatidic acid (1,2-diacyl-sn-glycerol 3-phosphate) by esterifying an acyl-group to the sn-2 position of the glycerol backbone. Next, magnesium-dependent phosphatidate phosphatase catalyzes the conversion of phosphatidic acid into diacylglycerol. Last, the enzyme diacylglycerol O-acyltransferase synthesizes triacylglycerol from diacylglycerol and a fatty acyl-CoA.

Reactions among these elements
1. Dihydroxyacetone phosphate + NADH => Glycerol 3-phosphate + NAD; catalysed by Glycerol-3-phosphate dehydrogenase [NAD(+)], cytoplasmic (GPD1)
2. Anteisopentacosanoyl-CoA + Glycerol 3-phosphate => Coenzyme A + LysoPA(a-25:0/0:0); catalysed by Glycerol-3-phosphate acyltransferase (GNPAT)
3. LysoPA(a-25:0/0:0) + Anteisopentadecanoyl-CoA => Coenzyme A + PA(a-25:0/a-15:0); catalysed by 1-Acyl-sn-glycerol-3-phosphate acyltransferase (AGPAT1)
4. PA(a-25:0/a-15:0) + Water => DG(a-25:0/a-15:0/0:0) + Phosphate; catalysed by Phosphatidate phosphatase
5. DG(a-25:0/a-15:0/0:0) + Lauroyl-CoA => TG(a-25:0/a-15:0/12:0) + Coenzyme A; catalysed by Diacylglycerol O-acyltransferase

Proteins
Glycerol-3-phosphate dehydrogenase [NAD(+)], cytoplasmic (GPD1, Q5EA88)

Metabolites
Anteisopentacosanoyl-CoA; Anteisopentadecanoyl-CoA; Coenzyme A; DG(a-25:0/a-15:0/0:0); Dihydroxyacetone phosphate; Glycerol 3-phosphate; Hydrogen Ion; Lauroyl-CoA; LysoPA(a-25:0/0:0); NAD; NADH; PA(a-25:0/a-15:0); Phosphate; TG(a-25:0/a-15:0/12:0); Water